Pyruvate metabolism in an organism or community that the file does not name
Subsystem of ModelinRefCondition_pgp180_c (bgoli/cbmpy-dev), a genome-scale metabolic model of an organism or community that the file does not name. It holds 5 reactions.
The model file names no subsystems; reactions are grouped by the subsystem or pathway that their identifiers have in BiGG, VMH, KEGG or MetaCyc, so a group may be only a fragment of its pathway.

- NAD+ + Reduced glutathione + D-Lactaldehyde <-> H+ + NADH + (R)-S-Lactoylglutathione in the cytosol. D-Lactaldehyde_NAD+ oxidoreductase (glutathione-formylating), no gene assigned.
- NAD+ + D-Lactate <-> H+ + NADH + Pyruvate in the cytosol. D-lactate dehydrogenase (EC 1.1.1.28), no gene assigned.
- ATP + Acetate <-> ADP + Acetyl phosphate in the cytosol. acetate kinase (EC 2.7.2.1, 2.7.2.15), no gene assigned.
- Acetyl-CoA + Phosphate <-> CoA + Acetyl phosphate in the cytosol. phosphotransacetylase (EC 2.3.1.8), no gene assigned.
- ATP + CoA + Acetate -> Diphosphate + Acetyl-CoA + AMP in the cytosol. acetyl-CoA synthetase (EC 6.2.1.1), no gene assigned.